mycolate biosynthesis in an organism or community that the file does not name
Subsystem of C_symbiosum (DriesClose/Validation-PaRMMoSaHN), a genome-scale metabolic model of an organism or community that the file does not name. It holds 65 reactions and 15 genes.

1. Propanoyl-CoA:carbon-dioxide ligase (ADP-forming) (rxn01355_c0), EC 6.4.1.3
   ATP + H2CO3 + Propionyl-CoA -> Phosphate + H+ + ADP + D-methylmalonyl-CoA  (cytosol)
   Genes: NOEMGP_03770 or NOEMGP_04045 or NOEMGP_11075

2. Dodecanoyl-[acyl-carrier protein]:malonyl-CoA C-acyltransferase(decarboxylating, oxoacyl- and enoyl-reducing) (rxn05324_c0), EC 1.3.1.9
   H+ + NADH + (2E)-Dodecenoyl-[acp] -> NAD + Dodecanoyl-ACP  (cytosol)
   Genes: NOEMGP_04060 or NOEMGP_09950 or NOEMGP_10575 or NOEMGP_11080 or NOEMGP_14425 or NOEMGP_14435

3. dodecanoyl-[acyl-carrier-protein]:malonyl-[acyl-carrier-protein] C-acyltransferase (decarboxylating) (rxn05345_c0), EC 2.3.1.179, 2.3.1.41
   H+ + Dodecanoyl-ACP + Malonyl-acyl-carrierprotein- -> CO2 + 3-oxotetradecanoyl-acp + ACP  (cytosol)
   Genes: NOEMGP_04060 or NOEMGP_04080 or NOEMGP_09950 or NOEMGP_10575 or NOEMGP_11080 or NOEMGP_14415 or NOEMGP_14435 or NOEMGP_14440

4. (3R)-3-Hydroxytetradecanoyl-[acyl-carrier-protein]:NADP+ oxidoreductase (rxn05342_c0), EC 2.3.1.85, 2.3.1.86
   NADP + HMA <-> H+ + NADPH + 3-oxotetradecanoyl-acp  (cytosol)
   Genes: NOEMGP_04060 or NOEMGP_09950 or NOEMGP_10575 or NOEMGP_11080 or NOEMGP_14435

5. acetyl-CoA:[acyl-carrier-protein] S-acetyltransferase (rxn05349_c0), EC 2.3.1.180
   Acetyl-CoA + ACP <-> CoA + Acetyl-ACP  (cytosol)
   Genes: NOEMGP_04060 or NOEMGP_04080 or NOEMGP_09950 or NOEMGP_10575 or NOEMGP_11080 or NOEMGP_14415 or NOEMGP_14435

6. Acyl-[acyl-carrier-protein]:malonyl-[acyl-carrier-protein] C-acyltransferase (decarboxylating) (rxn05347_c0), EC 2.3.1.179, 2.3.1.41
   H+ + Malonyl-acyl-carrierprotein- + Acetyl-ACP -> CO2 + Acetoacetyl-ACP + ACP  (cytosol)
   Genes: NOEMGP_04060 or NOEMGP_04080 or NOEMGP_09950 or NOEMGP_10575 or NOEMGP_11080 or NOEMGP_14415 or NOEMGP_14435 or NOEMGP_14440

7. (3R)-3-Hydroxybutanoyl-[acyl-carrier protein]:NADP+ oxidoreductase (rxn05339_c0), EC 2.3.1.85, 2.3.1.86
   NADP + (R)-3-Hydroxybutanoyl-[acyl-carrier protein] <-> H+ + NADPH + Acetoacetyl-ACP  (cytosol)
   Genes: NOEMGP_04060 or NOEMGP_09950 or NOEMGP_10575 or NOEMGP_11080 or NOEMGP_14435

8. Malonyl-CoA:[acyl-carrier-protein] S-malonyltransferase (rxn05465_c0), EC 2.3.1.85, 2.3.1.86
   Malonyl-CoA + ACP -> CoA + Malonyl-acyl-carrierprotein-  (cytosol)
   Genes: NOEMGP_04060 or NOEMGP_09950 or NOEMGP_10575 or NOEMGP_11080 or NOEMGP_14430 or NOEMGP_14435

9. Octanoyl-[acyl-carrier protein]:malonyl-[acyl-carrier-protein] C-acyltransferase (decarboxylating) (rxn05343_c0), EC 2.3.1.179, 2.3.1.41
   H+ + Octanoyl-ACP + Malonyl-acyl-carrierprotein- -> CO2 + 3-oxodecanoyl-acp + ACP  (cytosol)
   Genes: NOEMGP_04060 or NOEMGP_04080 or NOEMGP_09950 or NOEMGP_10575 or NOEMGP_11080 or NOEMGP_14415 or NOEMGP_14435 or NOEMGP_14440

10. (3R)-3-Hydroxydecanoyl-[acyl-carrier-protein]:NADP+ oxidoreductase (rxn05338_c0), EC 2.3.1.85, 2.3.1.86
   H+ + NADPH + 3-oxodecanoyl-acp -> NADP + (R)-3-Hydroxydecanoyl-[acyl-carrier protein]  (cytosol)
   Genes: NOEMGP_04060 or NOEMGP_09950 or NOEMGP_10575 or NOEMGP_11080 or NOEMGP_14435

11. (3R)-3-Hydroxybutanoyl-[acyl-carrier-protein] hydro-lyase (rxn05333_c0), EC 2.3.1.85, 2.3.1.86
   (R)-3-Hydroxydecanoyl-[acyl-carrier protein] <-> H2O + (2E)-Decenoyl-[acp]  (cytosol)
   Genes: NOEMGP_04060 or NOEMGP_09950 or NOEMGP_10575 or NOEMGP_11080 or NOEMGP_14435 or NOEMGP_14450

12. Decanoyl-[acyl-carrier protein]:malonyl-CoA C-acyltransferase(decarboxylating, oxoacyl- and enoyl-reducing) (rxn05327_c0), EC 1.3.1.9
   H+ + NADH + (2E)-Decenoyl-[acp] -> NAD + Decanoyl-ACP  (cytosol)
   Genes: NOEMGP_04060 or NOEMGP_09950 or NOEMGP_10575 or NOEMGP_11080 or NOEMGP_14425 or NOEMGP_14435

13. Decanoyl-[acyl-carrier protein]:malonyl-[acyl-carrier-protein] C-acyltransferase (decarboxylating) (rxn05348_c0), EC 2.3.1.179, 2.3.1.41
   H+ + Decanoyl-ACP + Malonyl-acyl-carrierprotein- -> CO2 + 3-oxododecanoyl-acp + ACP  (cytosol)
   Genes: NOEMGP_04060 or NOEMGP_04080 or NOEMGP_09950 or NOEMGP_10575 or NOEMGP_11080 or NOEMGP_14415 or NOEMGP_14435 or NOEMGP_14440

14. (3R)-3-Hydroxydodecanoyl-[acyl-carrier-protein]:NADP+ oxidoreductase (rxn05340_c0), EC 2.3.1.85, 2.3.1.86
   NADP + D-3-Hydroxydodecanoyl-[acp] <-> H+ + NADPH + 3-oxododecanoyl-acp  (cytosol)
   Genes: NOEMGP_04060 or NOEMGP_09950 or NOEMGP_10575 or NOEMGP_11080 or NOEMGP_14435

15. Tetradecanoyl-[acyl-carrier protein]:malonyl-[acyl-carrier-protein] C-acyltransferase (decarboxylating) (rxn05344_c0), EC 2.3.1.179, 2.3.1.41
   H+ + Myristoyl-ACP + Malonyl-acyl-carrierprotein- -> CO2 + 3-oxohexadecanoyl-acp + ACP  (cytosol)
   Genes: NOEMGP_04060 or NOEMGP_04080 or NOEMGP_09950 or NOEMGP_10575 or NOEMGP_11080 or NOEMGP_14415 or NOEMGP_14435 or NOEMGP_14440

16. (3R)-3-Hydroxypalmitoyl-[acyl-carrier-protein]:NADP+ oxidoreductase (rxn05336_c0), EC 2.3.1.85, 2.3.1.86
   NADP + R-3-hydroxypalmitoyl-acyl-carrierprotein- <-> H+ + NADPH + 3-oxohexadecanoyl-acp  (cytosol)
   Genes: NOEMGP_04060 or NOEMGP_09950 or NOEMGP_10575 or NOEMGP_11080 or NOEMGP_14435

17. butyryl-[acyl-carrier protein]:malonyl-[acyl-carrier-protein] C-acyltransferase (decarboxylating) (rxn05346_c0), EC 2.3.1.179, 2.3.1.41
   H+ + Butyryl-ACP + Malonyl-acyl-carrierprotein- -> CO2 + 3-Oxohexanoyl-[acp] + ACP  (cytosol)
   Genes: NOEMGP_04060 or NOEMGP_04080 or NOEMGP_09950 or NOEMGP_10575 or NOEMGP_11080 or NOEMGP_14415 or NOEMGP_14435 or NOEMGP_14440

18. (3R)-3-Hydroxyhexanoyl-[acyl-carrier-protein]:NADP+ oxidoreductase (rxn05337_c0), EC 2.3.1.85, 2.3.1.86
   NADP + D-3-Hydroxyhexanoyl-[acp] <-> H+ + NADPH + 3-Oxohexanoyl-[acp]  (cytosol)
   Genes: NOEMGP_04060 or NOEMGP_09950 or NOEMGP_10575 or NOEMGP_11080 or NOEMGP_14435

19. hexanoyl-[acyl-carrier protein]:malonyl-[acyl-carrier-protein] C-acyltransferase (decarboxylating) (rxn05350_c0), EC 2.3.1.179, 2.3.1.41
   H+ + Hexanoyl-ACP + Malonyl-acyl-carrierprotein- -> CO2 + 3-oxooctanoyl-acp + ACP  (cytosol)
   Genes: NOEMGP_04060 or NOEMGP_04080 or NOEMGP_09950 or NOEMGP_10575 or NOEMGP_11080 or NOEMGP_14415 or NOEMGP_14435 or NOEMGP_14440

20. (3R)-3-Hydroxyoctanoyl-[acyl-carrier-protein]:NADP+ oxidoreductase (rxn05341_c0), EC 2.3.1.85, 2.3.1.86
   NADP + (R)-3-Hydroxyoctanoyl-[acyl-carrier protein] <-> H+ + NADPH + 3-oxooctanoyl-acp  (cytosol)
   Genes: NOEMGP_04060 or NOEMGP_09950 or NOEMGP_10575 or NOEMGP_11080 or NOEMGP_14435

21. 3-oxoacyl-[acyl-carrier-protein] synthase (n-C12:1) (rxn07997_c0), EC 2.3.1.179, 2.3.1.41
   H+ + Malonyl-acyl-carrierprotein- + cis-dec-3-enoyl-[acyl-carrier protein] -> CO2 + ACP + 3-oxo-cis-dodec-5-enoyl-[acyl-carrier protein]  (cytosol)
   Genes: NOEMGP_14440

22. 3-oxoacyl-[acyl-carrier-protein] reductase (n-C12:1) (rxn07987_c0), EC 1.1.1.100
   H+ + NADPH + 3-oxo-cis-dodec-5-enoyl-[acyl-carrier protein] <-> NADP + (R)-3-hydroxy-cis-dodec-5-enoyl-[acyl-carrier protein]  (cytosol)
   Genes: NOEMGP_04060

23. 3-hydroxyacyl-[acyl-carrier-protein] dehydratase (n-C12:1) (rxn07976_c0), EC 4.2.1.59, 4.2.1.58, 4.2.1.60, 4.2.1.61
   (R)-3-hydroxy-cis-dodec-5-enoyl-[acyl-carrier protein] -> H2O + trans-3-cis-5-dodecenoyl-[acyl-carrier protein]  (cytosol)
   Genes: NOEMGP_14450

24. enoyl-[acyl-carrier-protein] reductase (NADH) (n-C12:1) (rxn08386_c0), EC 1.3.1.9
   H+ + NADH + trans-3-cis-5-dodecenoyl-[acyl-carrier protein] <-> NAD + cis-dodec-5-enoyl-[acyl-carrier protein]  (cytosol)
   Genes: NOEMGP_14425

25. 3-oxoacyl-[acyl-carrier-protein] synthase (n-C14:1) (rxn07998_c0), EC 2.3.1.179, 2.3.1.41
   H+ + Malonyl-acyl-carrierprotein- + cis-dodec-5-enoyl-[acyl-carrier protein] -> CO2 + ACP + 3-oxo-cis-myristol-7-eoyl-[acyl-carrier protein]  (cytosol)
   Genes: NOEMGP_14440

26. 3-oxoacyl-[acyl-carrier-protein] reductase (n-C14:1) (rxn07989_c0), EC 1.1.1.100
   H+ + NADPH + 3-oxo-cis-myristol-7-eoyl-[acyl-carrier protein] <-> NADP + (R)-3-hydroxy-cis-myristol-7-eoyl-[acyl-carrier protein]  (cytosol)
   Genes: NOEMGP_04060

27. 3-hydroxyacyl-[acyl-carrier-protein] dehydratase (n-C14:1) (rxn07977_c0), EC 4.2.1.59, 4.2.1.58, 4.2.1.60, 4.2.1.61
   (R)-3-hydroxy-cis-myristol-7-eoyl-[acyl-carrier protein] -> H2O + trans-3-cis-7-myristoleoyl-[acyl-carrier protein]  (cytosol)
   Genes: NOEMGP_14450

28. enoyl-[acyl-carrier-protein] reductase (NADH) (n-C14:1) (rxn08390_c0), EC 1.3.1.9
   H+ + NADH + trans-3-cis-7-myristoleoyl-[acyl-carrier protein] <-> NAD + Tetradecenoyl-ACP  (cytosol)
   Genes: NOEMGP_14425

29. 3-oxoacyl-[acyl-carrier-protein] synthase (n-C16:1) (rxn08000_c0), EC 2.3.1.179, 2.3.1.41
   H+ + Malonyl-acyl-carrierprotein- + Tetradecenoyl-ACP -> CO2 + ACP + 3-oxo-cis-palm-9-eoyl-[acyl-carrier protein]  (cytosol)
   Genes: NOEMGP_14440

30. 3-oxoacyl-[acyl-carrier-protein] reductase (n-C16:1) (rxn07991_c0), EC 1.1.1.100
   H+ + NADPH + 3-oxo-cis-palm-9-eoyl-[acyl-carrier protein] <-> NADP + (R)-3-hydroxy-cis-palm-9-eoyl-[acyl-carrier protein]  (cytosol)
   Genes: NOEMGP_04060

31. 3-hydroxyacyl-[acyl-carrier-protein] dehydratase (n-C16:1) (rxn07978_c0), EC 4.2.1.59, 4.2.1.58, 4.2.1.60, 4.2.1.61
   (R)-3-hydroxy-cis-palm-9-eoyl-[acyl-carrier protein] -> H2O + trans-3-cis-9-palmitoleoyl-[acyl-carrier protein]  (cytosol)
   Genes: NOEMGP_14450

32. enoyl-[acyl-carrier-protein] reductase (NADH) (n-C16:1) (rxn08394_c0), EC 1.3.1.9
   H+ + NADH + trans-3-cis-9-palmitoleoyl-[acyl-carrier protein] <-> NAD + Hexadecenoyl-ACP  (cytosol)
   Genes: NOEMGP_14425

33. 3-oxoacyl-[acyl-carrier-protein] synthase (n-C18:1) (rxn08002_c0), EC 2.3.1.179, 2.3.1.41
   H+ + Malonyl-acyl-carrierprotein- + Hexadecenoyl-ACP -> CO2 + ACP + 3-oxo-cis-vacc-11-enoyl-[acyl-carrier protein]  (cytosol)
   Genes: NOEMGP_14440

34. 3-oxoacyl-[acyl-carrier-protein] reductase (n-C18:1) (rxn07993_c0), EC 1.1.1.100
   H+ + NADPH + 3-oxo-cis-vacc-11-enoyl-[acyl-carrier protein] <-> NADP + (R)-3-hydroxy-cis-vacc-11-enoyl-[acyl-carrier protein]  (cytosol)
   Genes: NOEMGP_04060

35. 3-hydroxyacyl-[acyl-carrier-protein] dehydratase (n-C18:1) (rxn07980_c0), EC 4.2.1.59, 4.2.1.58, 4.2.1.60, 4.2.1.61
   (R)-3-hydroxy-cis-vacc-11-enoyl-[acyl-carrier protein] -> H2O + trans-3-cis-11-vacceoyl-[acyl-carrier protein]  (cytosol)
   Genes: NOEMGP_14450

36. enoyl-[acyl-carrier-protein] reductase (NADH) (n-C18:1) (rxn08398_c0), EC 1.3.1.9
   H+ + NADH + trans-3-cis-11-vacceoyl-[acyl-carrier protein] <-> NAD + Octadecenoyl-ACP  (cytosol)
   Genes: NOEMGP_14425

37. 3-oxoacyl-[acyl-carrier-protein] synthase (n-C18:0) (rxn08001_c0), EC 2.3.1.179, 2.3.1.41
   H+ + Malonyl-acyl-carrierprotein- + Palmitoyl-ACP -> CO2 + ACP + 3-Oxooctadecanoyl-[acyl-carrier protein]  (cytosol)
   Genes: NOEMGP_14440

38. 3-oxoacyl-[acyl-carrier-protein] reductase (n-C18:0) (rxn07992_c0), EC 1.1.1.100
   H+ + NADPH + 3-Oxooctadecanoyl-[acyl-carrier protein] <-> NADP + R-3-Hydroxyoctadecanoyl-acyl-carrierprotein-  (cytosol)
   Genes: NOEMGP_04060

39. 3-hydroxyacyl-[acyl-carrier-protein] dehydratase (n-C18:0) (rxn07979_c0), EC 4.2.1.59, 4.2.1.58, 4.2.1.60, 4.2.1.61
   R-3-Hydroxyoctadecanoyl-acyl-carrierprotein- -> H2O + trans-octadec-2-enoyl-[acyl-carrier protein]  (cytosol)
   Genes: NOEMGP_14450

40. b-ketoacyl synthetase (Iso-C14:0) (rxn13667_c0), EC 2.3.1.179, 2.3.1.41
   12 H+ + 8 NADPH + 4 Malonyl-acyl-carrierprotein- + Iso-C6:0 ACP -> 4 H2O + 4 CO2 + 8 NADP + 4 ACP + Iso-C14:0 ACP  (cytosol)
   Genes: NOEMGP_14440

41. b-ketoacyl synthetase (Iso-C15:0) (rxn13668_c0), EC 2.3.1.179, 2.3.1.41
   12 H+ + 8 NADPH + 4 Malonyl-acyl-carrierprotein- + Iso-C7:0 ACP -> 4 H2O + 4 CO2 + 8 NADP + 4 ACP + iso-C15:0 ACP  (cytosol)
   Genes: NOEMGP_14440

42. b-ketoacyl synthetase (C15:0) (rxn13669_c0), EC 2.3.1.179, 2.3.1.41
   15 H+ + 10 NADPH + 5 Malonyl-acyl-carrierprotein- + Fatty Acid (n-C5:0 ACP) -> 5 H2O + 5 CO2 + 10 NADP + 5 ACP + pentadecanoyl-ACP (n-C15:0ACP)  (cytosol)
   Genes: NOEMGP_14440

43. b-ketoacyl synthetase (Iso-C16:0) (rxn13671_c0), EC 2.3.1.179, 2.3.1.41
   15 H+ + 10 NADPH + 5 Malonyl-acyl-carrierprotein- + Iso-C6:0 ACP -> 5 H2O + 5 CO2 + 10 NADP + 5 ACP + Iso-C16:0 ACP  (cytosol)
   Genes: NOEMGP_14440

44. b-ketoacyl synthetase (C17:0) (rxn13673_c0), EC 2.3.1.179, 2.3.1.41
   18 H+ + 12 NADPH + 6 Malonyl-acyl-carrierprotein- + Fatty Acid (n-C5:0 ACP) -> 6 H2O + 6 CO2 + 12 NADP + 6 ACP + heptadecanoyl-ACP (n-C17:0ACP)  (cytosol)
   Genes: NOEMGP_14440

45. (3R)-3-Hydroxybutanoyl-[acyl-carrier-protein] hydro-lyase (rxn05329_c0), EC 4.2.1.59, 4.2.1.58, 4.2.1.60, 4.2.1.61
   (R)-3-Hydroxybutanoyl-[acyl-carrier protein] -> H2O + But-2-enoyl-[acyl-carrier protein]  (cytosol)
   Genes: NOEMGP_14450

46. Butyryl-[acyl-carrier protein]:malonyl-CoA C-acyltransferase(decarboxylating, oxoacyl- and enoyl-reducing) (rxn05322_c0), EC 1.3.1.9
   H+ + NADH + But-2-enoyl-[acyl-carrier protein] -> NAD + Butyryl-ACP  (cytosol)
   Genes: NOEMGP_04060 or NOEMGP_09950 or NOEMGP_10575 or NOEMGP_11080 or NOEMGP_14425 or NOEMGP_14435

47. 3-hydroxyacyl-[acyl-carrier-protein] dehydratase (n-C4:0) (rxn07981_c0), EC 4.2.1.59, 4.2.1.58, 4.2.1.60, 4.2.1.61
   (R)-3-Hydroxyacyl-[acyl-carrier protein] <-> H2O + But-2-enoyl-[acyl-carrier protein]  (cytosol)
   Genes: NOEMGP_14450

48. (3R)-3-Hydroxybutanoyl-[acyl-carrier-protein] hydro-lyase (rxn05330_c0), EC 2.3.1.85, 2.3.1.86
   D-3-Hydroxyhexanoyl-[acp] <-> H2O + (2E)-Hexenoyl-[acp]  (cytosol)
   Genes: NOEMGP_04060 or NOEMGP_09950 or NOEMGP_10575 or NOEMGP_11080 or NOEMGP_14435 or NOEMGP_14450

49. Hexanoyl-[acyl-carrier protein]:malonyl-CoA C-acyltransferase(decarboxylating, oxoacyl- and enoyl-reducing) (rxn05326_c0), EC 1.3.1.9
   H+ + NADH + (2E)-Hexenoyl-[acp] -> NAD + Hexanoyl-ACP  (cytosol)
   Genes: NOEMGP_04060 or NOEMGP_09950 or NOEMGP_10575 or NOEMGP_11080 or NOEMGP_14425 or NOEMGP_14435

50. (3R)-3-Hydroxypalmitoyl-[acyl-carrier-protein] hydro-lyase (rxn05332_c0), EC 2.3.1.85, 2.3.1.86
   R-3-hydroxypalmitoyl-acyl-carrierprotein- <-> H2O + (2E)-Hexadecenoyl-[acp]  (cytosol)
   Genes: NOEMGP_04060 or NOEMGP_09950 or NOEMGP_10575 or NOEMGP_11080 or NOEMGP_14435 or NOEMGP_14450

51. Hexadecanoyl-[acyl-carrier protein]:malonyl-CoA C-acyltransferase(decarboxylating, oxoacyl- and enoyl-reducing) (rxn05328_c0), EC 1.3.1.9
   H+ + NADH + (2E)-Hexadecenoyl-[acp] -> NAD + hexadecanoyl-acp  (cytosol)
   Genes: NOEMGP_04060 or NOEMGP_09950 or NOEMGP_10575 or NOEMGP_11080 or NOEMGP_14425 or NOEMGP_14435

52. trans hexadecenoyl-[acp] reductase (rxn08392_c0), EC 1.3.1.9
   H+ + NADH + (2E)-Hexadecenoyl-[acp] -> NAD + Palmitoyl-ACP  (cytosol)
   Genes: NOEMGP_14425

53. (3R)-3-Hydroxybutanoyl-[acyl-carrier-protein] hydro-lyase (rxn05334_c0), EC 2.3.1.85, 2.3.1.86
   (R)-3-Hydroxyoctanoyl-[acyl-carrier protein] -> H2O + (2E)-Octenoyl-[acp]  (cytosol)
   Genes: NOEMGP_04060 or NOEMGP_09950 or NOEMGP_10575 or NOEMGP_11080 or NOEMGP_14435 or NOEMGP_14450

54. Octanoyl-[acyl-carrier protein]:malonyl-CoA C-acyltransferase(decarboxylating, oxoacyl- and enoyl-reducing) (rxn05325_c0), EC 1.3.1.9
   H+ + NADH + (2E)-Octenoyl-[acp] -> NAD + Octanoyl-ACP  (cytosol)
   Genes: NOEMGP_04060 or NOEMGP_09950 or NOEMGP_10575 or NOEMGP_11080 or NOEMGP_14425 or NOEMGP_14435

55. (3R)-3-Hydroxypalmitoyl-[acyl-carrier-protein] hydro-lyase (rxn05335_c0), EC 2.3.1.85, 2.3.1.86
   HMA <-> H2O + (2E)-Tetradecenoyl-[acp]  (cytosol)
   Genes: NOEMGP_04060 or NOEMGP_09950 or NOEMGP_10575 or NOEMGP_11080 or NOEMGP_14435 or NOEMGP_14450

56. Tetradecanoyl-[acyl-carrier protein]:malonyl-CoA C-acyltransferase(decarboxylating, oxoacyl- and enoyl-reducing) (rxn05323_c0), EC 1.3.1.9
   H+ + NADH + (2E)-Tetradecenoyl-[acp] -> NAD + Myristoyl-ACP  (cytosol)
   Genes: NOEMGP_04060 or NOEMGP_09950 or NOEMGP_10575 or NOEMGP_11080 or NOEMGP_14425 or NOEMGP_14435

57. acyl-[acyl-carrier-protein]:NAD+ oxidoreductase (rxn05994_c0), EC 1.3.1.9
   H+ + NADH + trans-2,3-Dehydroacyl-[acyl-carrier protein] -> NAD + Acyl-[acyl-carrier protein]  (cytosol)
   Genes: NOEMGP_14425

58. S-Adenosyl-L-methionine:unsaturated-phospholipid methyltransferase (cyclizing) (rxn06373_c0), EC 2.1.1.79
   S-Adenosyl-L-methionine + Phospholipid olefinic fatty acid -> H+ + S-Adenosyl-homocysteine + Phospholipid cyclopropane fatty acid  (cytosol)
   Genes: NOEMGP_10970

59. (3R)-3-Hydroxypalmitoyl-[acyl-carrier protein] hydro-lyase (rxn06698_c0), EC 4.2.1.59, 4.2.1.58, 4.2.1.60, 4.2.1.61
   R-3-hydroxypalmitoyl-acyl-carrierprotein- <-> H2O + 2-Hexadecenoyl-[acyl-carrier protein]  (cytosol)
   Genes: NOEMGP_14450

60. rxn07579 (rxn07579_c0), EC 1.3.1.9
   H+ + NADH + (2E)-Octadecenoyl-[acp] -> NAD + Stearoyl-[acyl-carrier protein]  (cytosol)
   Genes: NOEMGP_14425

61. cyclopropane fatty acid synthase (Phosphatidylethanolamine, n-C16:0) (rxn08206_c0), EC 2.1.1.79
   2 S-Adenosyl-L-methionine + phosphatidylethanolamine dihexadec-9enoyl -> 3 H+ + 2 S-Adenosyl-homocysteine + cyclopropane phosphatidylethanolamine dihexadec-9,10-cyclo-anoyl  (cytosol)
   Genes: NOEMGP_10970

62. cyclopropane fatty acid synthase (Phosphatidylglycerol, n-C16:0) (rxn08207_c0), EC 2.1.1.79
   2 S-Adenosyl-L-methionine + Phosphatidylglycerol dihexadec-9-enoyl -> 2 H+ + 2 S-Adenosyl-homocysteine + cyclopropane phosphatidylglycerol dihexadec-9,10-cyclo-anoyl  (cytosol)
   Genes: NOEMGP_10970

63. cyclopropane fatty acid synthase (Phosphatidylethanolamine, n-C18:0) (rxn08208_c0), EC 2.1.1.79
   2 S-Adenosyl-L-methionine + phosphatidylethanolamine dioctadec-11-enoyl -> 3 H+ + 2 S-Adenosyl-homocysteine + cyclopropane phosphatidylethanolamine dioctadec-11,12-cyclo-anoyl  (cytosol)
   Genes: NOEMGP_10970

64. cyclopropane fatty acid synthase (Phosphatidylglycerol, n-C18:0) (rxn08209_c0), EC 2.1.1.79
   2 S-Adenosyl-L-methionine + Phosphatidylglycerol dioctadec-11-enoyl -> 2 H+ + 2 S-Adenosyl-homocysteine + cyclopropane phosphatidylglycerol dioctadec-11,12-cyclo-anoyl  (cytosol)
   Genes: NOEMGP_10970

65. butanoyl-CoA:carbon-dioxide ligase (ADP-forming) (rxn14157_c0), EC 6.4.1.3
   4 H+ + ATP + H2CO3 + Butyryl-CoA -> Phosphate + ADP + Ethylmalonyl-CoA  (cytosol)
   Genes: NOEMGP_03770 or NOEMGP_04045 or NOEMGP_11075

Genes: NOEMGP_03770, NOEMGP_04045, NOEMGP_11075, NOEMGP_04060, NOEMGP_09950, NOEMGP_10575, NOEMGP_11080, NOEMGP_14425, NOEMGP_14435, NOEMGP_14450, NOEMGP_04080, NOEMGP_14415, NOEMGP_14440, NOEMGP_14430, NOEMGP_10970